Alanine and Aspartate Metabolism in an organism or community that the file does not name
Subsystem of SRR9219900.asm1 (Gibbons-Lab/2021_microbiome_course_data), a genome-scale metabolic model of an organism or community that the file does not name. It holds 10 reactions and 19 genes.
The model file names no subsystems; reactions are grouped by the subsystem or pathway that their identifiers have in BiGG, VMH, KEGG or MetaCyc, so a group may be only a fragment of its pathway.

1. Alanine racemase, EC 5.1.1.1
   L-Alanine ⇌ D-Alanine  (cytosol)
   Genes: k141_12_73 or k141_162_100 or k141_175_46

2. D-Amino acid dehydrogenase, EC 1.4.99.1
   D-Alanine + FAD + H2O → FADH2 + Ammonium + Pyruvate  (cytosol)
   Genes: k141_12_74

3. L-alanine transaminase, EC 2.6.1.2
   2-Oxoglutarate + L-Alanine ⇌ L-Glutamate + Pyruvate  (cytosol)
   Genes: k141_177_20 or k141_44_21 or k141_44_93

4. Aspartate transaminase, EC 2.6.1.1
   2-Oxoglutarate + L-Aspartate ⇌ L-Glutamate + Oxaloacetate  (cytosol)
   Genes: k141_13_20 or k141_175_47 or k141_177_20 or k141_40_45 or k141_44_21 or k141_44_93 or k141_94_8

5. L-asparaginase, EC 3.5.1.1, 3.5.1.38, 3.5.5.4
   L-Asparagine + H2O → L-Aspartate + Ammonium  (periplasm)
   Genes: k141_134_11 or k141_95_96

6. L-asparaginase, EC 3.5.1.1, 3.5.1.38, 3.5.5.4
   L-Asparagine + H2O → L-Aspartate + Ammonium  (cytosol)
   Genes: k141_134_11 or k141_176_24 or k141_33_43 or k141_95_96

7. Asparagine synthase (glutamine-hydrolysing), EC 6.3.5.4
   L-Aspartate + ATP + L-Glutamine + H2O → AMP + L-Asparagine + L-Glutamate + H+ + Diphosphate  (cytosol)
   Genes: k141_177_83 or k141_33_43

8. Asparagine synthetase, EC 6.3.1.1, 6.3.5.4
   L-Aspartate + ATP + Ammonium → AMP + L-Asparagine + H+ + Diphosphate  (cytosol)
   Genes: k141_134_11 or k141_177_83 or k141_41_3

9. L-aspartate oxidase, EC 1.4.3.16, 1.4.3.2
   L-Aspartate + H2O + O2 → Hydrogen peroxide + Ammonium + Oxaloacetate  (cytosol)
   Genes: k141_111_95

10. L-aspartase, EC 4.3.1.1
   L-Aspartate → Fumarate + Ammonium  (cytosol)
   Genes: k141_193_5

Genes: k141_12_73, k141_162_100, k141_175_46, k141_177_20, k141_44_21, k141_44_93, k141_134_11, k141_176_24, k141_33_43, k141_95_96, k141_177_83, k141_41_3, k141_111_95, k141_193_5, k141_13_20, k141_175_47, k141_40_45, k141_94_8, k141_12_74